Path2Models BMID000000140475: Glycolysis / Gluconeogenesis
Organism: Streptococcus pneumoniae (strain P1031)
43 reactions and 56 genes.
The model assigns no subsystems; reactions are grouped by the KEGG pathway of their KEGG reaction, so a group may be only a fragment of its pathway. Arrows are two-way because the pipeline did not curate directions.

- D-fructofuranose 1,6-bisphosphate(4-) <=> D-glyceraldehyde 3-phosphate + glycerone phosphate in the intracellular. D-fructose-1,6-bisphosphate D-glyceraldehyde-3-phosphate-lyase (glycerone-phosphate-forming) (EC 4.1.2.13), encoded by SPP_0619 or MetaCyc_GHE7_610_MONOMER.
- H(+) + NADH(2-) + 3-phosphonato-D-glyceroyl phosphate(4-) <=> D-glyceraldehyde 3-phosphate + NAD(+) + phosphate in the intracellular. D-glyceraldehyde-3-phosphate:NAD+ oxidoreductase (phosphorylating) (EC 1.2.1.12, 1.2.1.13, 1.2.1.59), encoded by SPP_2050 or MetaCyc_GHE7_2007_MONOMER.
- glycerone phosphate <=> D-glyceraldehyde 3-phosphate in the intracellular. D-glyceraldehyde-3-phosphate aldose-ketose-isomerase (EC 5.3.1.1), encoded by SPP_1597 or MetaCyc_GHE7_1564_MONOMER.
- H2O + NADP(+) + D-glyceraldehyde 3-phosphate <=> 2 H(+) + 3-phospho-D-glycerate + NADPH in the intracellular. D-glyceraldehyde 3-phosphate:NADP+ oxidoreductase (EC 1.2.1.9), encoded by SPP_1125 or MetaCyc_GHE7_1103_MONOMER.
- 3-phospho-D-glycerate <=> 2-phospho-D-glycerate in the intracellular. 2-Phospho-D-glycerate 2,3-phosphomutase (EC 5.4.2.1, 5.4.2.4), encoded by SPP_0290 or SPP_0990 or SPP_1674 or MetaCyc_GHE7_86_MONOMER or MetaCyc_GHE7_285_MONOMER or MetaCyc_GHE7_973_MONOMER or MetaCyc_GHE7_1641_MONOMER.
- H2O + phosphoenolpyruvate <=> 2-phospho-D-glycerate in the intracellular. 2-phospho-D-glycerate hydro-lyase (phosphoenolpyruvate-forming) (EC 4.2.1.11), encoded by SPP_1133 or MetaCyc_GHE7_1111_MONOMER.
- 3-phosphonato-D-glyceroyl phosphate(4-) + ADP <=> 3-phospho-D-glycerate + ATP in the intracellular. ATP:3-phospho-D-glycerate 1-phosphotransferase (EC 2.7.2.3), encoded by SPP_0521 or MetaCyc_GHE7_514_MONOMER.
- 2 H(+) + 3-phospho-D-glycerate + 2 reduced ferredoxin <=> 2 oxidized ferredoxin + H2O + D-glyceraldehyde 3-phosphate in the intracellular. D-glyceraldehyde-3-phosphate:ferredoxin oxidoreductase (EC 1.2.7.5, 1.2.7.6), encoded by SPP_1125.
- H(+) + 3-phosphonato-D-glyceroyl phosphate(4-) + NADPH <=> NADP(+) + D-glyceraldehyde 3-phosphate + phosphate in the intracellular. D-glyceraldehyde-3-phosphate:NADP+ oxidoreductase (phosphorylating) (EC 1.2.1.13, 1.2.1.59), encoded by SPP_2050.
- H(+) + NADPH + acetaldehyde <=> ethanol + NADP(+) in the intracellular. Ethanol:NADP+ oxidoreductase (EC 1.1.1.1, 1.1.1.184, 1.1.1.191, 1.1.1.2, 1.1.1.21, 1.1.1.215, 1.1.1.263, 1.1.1.265, 1.1.1.283, 1.1.1.71, 1.1.1.72, 1.1.1.79, 1.1.1.91), encoded by SPP_0334 or SPP_1855 or SPP_2062 or SPP_2093.
- H(+) + NADH(2-) + acetaldehyde <=> ethanol + NAD(+) in the intracellular. ethanol:NAD+ oxidoreductase (EC 1.1.1.1, 1.1.1.6, 1.1.1.71, 1.1.1.78), encoded by SPP_0334 or SPP_1855 or SPP_2062 or SPP_2093.
- 2 H(+) + 2 ferrocytochrome c + acetaldehyde <=> 2 ferricytochrome c + ethanol in the intracellular. ethanol:cytochrome c oxidoreductase (EC 1.1.2.8), encoded by SPP_0334 or SPP_1855 or SPP_2062 or SPP_2093.
- 2 H(+) + 2 a reduced cytochrome cL + acetaldehyde <=> ethanol + 2 Cytochrome cL in the intracellular. ethanol:cytochrome c oxidoreductase (EC 1.1.2.7), encoded by SPP_0334 or SPP_1855 or SPP_2062 or SPP_2093.
- H(+) + NADH(2-) + pyruvate <=> (S)-lactate + NAD(+) in the intracellular. (S)-Lactate:NAD+ oxidoreductase (EC 1.1.1.27), encoded by SPP_1258 or MetaCyc_GHE7_1234_MONOMER.
- H(+) + NADH(2-) + Enzyme N6-(lipoyl)lysine <=> dihydrolipoylprotein + NAD(+) in the intracellular. enzyme N6-(dihydrolipoyl)lysine:NAD+ oxidoreductase (EC 1.8.1.4), encoded by SPP_1204 or SPP_1205 or SPP_1206 or SPP_1207.
- dihydrolipoylprotein + acetyl-CoA(4-) <=> CoA + [Dihydrolipoyllysine-residue acetyltransferase] S-acetyldihydrolipoyllysine in the intracellular. acetyl-CoA:enzyme N6-(dihydrolipoyl)lysine S-acetyltransferase (EC 2.3.1.12), encoded by SPP_1205 or SPP_1204 or SPP_1206 or SPP_1207.
- H(+) + [Dihydrolipoyllysine-residue acetyltransferase] S-acetyldihydrolipoyllysine + Thiamine diphosphate <=> 2-Hydroxyethyl-ThPP + Enzyme N6-(lipoyl)lysine in the intracellular. R03270 (EC 1.2.4.1), encoded by SPP_1206 or SPP_1207 or SPP_1204 or SPP_1205.
- H(+) + H(+) + pyruvate + Thiamine diphosphate <=> CO(2) + 2-Hydroxyethyl-ThPP in the intracellular. pyruvate:thiamin diphosphate acetaldehydetransferase (decarboxylating) (EC 1.2.4.1, 2.2.1.6, 4.1.1.1), encoded by SPP_1206 or SPP_1207 or SPP_0475 or SPP_0476 or SPP_1204 or SPP_1205 or MetaCyc_GHE7_1184_MONOMER or MetaCyc_GHE7_1185_MONOMER.
- H(+) + CO(2) + reduced ferredoxin + acetyl-CoA(4-) <=> CoA + oxidized ferredoxin + pyruvate in the intracellular. pyruvate:ferredoxin 2-oxidoreductase (CoA-acetylating) (EC 1.2.7.-, 1.2.7.1), encoded by SPP_0303 or SPP_0493 or SPP_1204 or SPP_1205 or SPP_1206 or SPP_1207.
- pyruvate + ATP <=> H(+) + ADP + phosphoenolpyruvate in the intracellular. ATP:pyruvate 2-O-phosphotransferase (EC 2.7.1.40), encoded by SPP_0905 or SPP_1979 or MetaCyc_GHE7_889_MONOMER.
- CO(2) + ADP + phosphoenolpyruvate <=> ATP + oxaloacetate in the intracellular. ATP:oxaloacetate carboxy-lyase (transphosphorylating;phosphoenolpyruvate-forming) (EC 4.1.1.49), encoded by SPP_1074.
- H(+) + oxaloacetate + GTP <=> CO(2) + GDP(2-) + phosphoenolpyruvate in the intracellular. GTP:oxaloacetate carboxy-lyase (adding GTP;phosphoenolpyruvate-forming) (EC 4.1.1.32), encoded by SPP_1074.
- H(+) + CO(2) + phosphoenolpyruvate + IDP <=> ITP(3-) + oxaloacetate in the intracellular. ITP:oxaloacetate carboxy-lyase (adding ITP; phosphoenolpyruvate-forming) (EC 4.1.1.32, 4.1.1.49), encoded by SPP_1074.
- H(+) + D-fructofuranose 1,6-bisphosphate(4-) + ADP <=> ATP + beta-D-fructofuranose 6-phosphate(2-) in the intracellular. ATP:D-fructose-6-phosphate 1-phosphotransferase (EC 2.7.1.11), encoded by SPP_0904 or MetaCyc_GHE7_888_MONOMER.
- beta-D-fructofuranose 6-phosphate(2-) <=> alpha-D-glucose 6-phosphate(2-) in the intracellular. alpha-D-Glucose 6-phosphate ketol-isomerase (EC 5.3.1.9), encoded by SPP_2125 or MetaCyc_GHE7_2082_MONOMER.
- 2 H(+) + alpha-D-glucose 6-phosphate(2-) + Protein histidine <=> D-glucopyranose + Protein N(pi)-phospho-L-histidine in the intracellular. Protein-N(pai)-phosphohistidine:sugar N(pai)-phosphotransferase (EC 2.7.1.69), encoded by SPP_0769 or SPP_1701.
- 2 H(+) + arbutin 6-phosphate + Protein histidine <=> hydroquinone O-beta-D-glucopyranoside + Protein N(pi)-phospho-L-histidine in the intracellular. Protein-N(pai)-phosphohistidine:sugar N(pai)-phosphotransferase (EC 2.7.1.69), encoded by SPP_0769.
- 2 H(+) + salicin-6-phosphate + Protein histidine <=> salicin + Protein N(pi)-phospho-L-histidine in the intracellular. Protein-N(pai)-phosphohistidine:sugar N(pai)-phosphotransferase (EC 2.7.1.69), encoded by SPP_0769.
- alpha-D-glucose 6-phosphate(2-) <=> alpha-D-glucose 1-phosphate(2-) in the intracellular. alpha-D-Glucose 1-phosphate 1,6-phosphomutase (EC 5.4.2.10, 5.4.2.2, 5.4.2.5, 5.4.2.6, 5.4.2.8), encoded by SPP_1518 or MetaCyc_GHE7_1486_MONOMER.
- alpha-D-glucose 6-phosphate(2-) <=> beta-D-glucose 6-phosphate(2-) in the intracellular. alpha-D-Glucose 6-phosphate ketol-isomerase (EC 5.1.3.15, 5.3.1.9), encoded by SPP_2125.
- beta-D-fructofuranose 6-phosphate(2-) <=> beta-D-glucose 6-phosphate(2-) in the intracellular. D-glucose-6-phosphate aldose-ketose-isomerase (EC 5.3.1.9), encoded by SPP_2125 or MetaCyc_GHE7_2082_MONOMER.
- H(+) + beta-D-glucose 6-phosphate(2-) + ADP <=> beta-D-glucose + ATP in the intracellular. ATP:beta-D-glucose 6-phosphotransferase (EC 2.7.1.1, 2.7.1.2), encoded by SPP_0689 or MetaCyc_GHE7_1324_MONOMER or MetaCyc_GHE7_1660_MONOMER or MetaCyc_GHE7_675_MONOMER.
- beta-D-glucose <=> alpha-D-glucose in the intracellular. D-glucose 1-epimerase (EC 5.1.3.3), encoded by SPP_0130.
- H(+) + alpha-D-glucose 6-phosphate(2-) + ADP <=> ATP + alpha-D-glucose in the intracellular. ATP:alpha-D-glucose 6-phosphotransferase (EC 2.7.1.1, 2.7.1.2), encoded by SPP_0689.
- H2O + alpha-D-glucose 6-phosphate(2-) <=> phosphate + alpha-D-glucose in the intracellular. alpha-D-Glucose 6-phosphate phosphohydrolase (EC 3.1.3.9), encoded by SPP_0689.
- an oligophosphate + alpha-D-glucose <=> an oligophosphate + alpha-D-glucose 6-phosphate(2-) in the intracellular. Polyphosphate:D-glucose 6-phosphotransferase (EC 2.7.1.63), encoded by SPP_0689.
- beta-D-glucose + an oligophosphate <=> an oligophosphate + beta-D-glucose 6-phosphate(2-) in the intracellular. Polyphosphate:D-glucose 6-phosphotransferase (EC 2.7.1.63), encoded by SPP_0689.
- H2O + arbutin 6-phosphate <=> hydroquinone + beta-D-glucose 6-phosphate(2-) in the intracellular. Arbutin 6-phosphate glucohydrolase (EC 3.2.1.86), encoded by SPP_0315 or SPP_0594 or SPP_0746 or MetaCyc_GHE7_307_MONOMER.
- H2O + salicin-6-phosphate <=> salicyl alcohol + beta-D-glucose 6-phosphate(2-) in the intracellular. Salicin 6-phosphate glucohydrolase (EC 3.2.1.86), encoded by SPP_0315 or SPP_0594 or SPP_0746 or MetaCyc_GHE7_307_MONOMER.
- H(+) + AMP + beta-D-glucose 6-phosphate(2-) <=> beta-D-glucose + ADP in the intracellular. ADP:D-glucose 6-phosphotransferase (EC 2.7.1.147), encoded by SPP_0689.
- H(+) + AMP + alpha-D-glucose 6-phosphate(2-) <=> ADP + alpha-D-glucose in the intracellular. ADP:D-glucose 6-phosphotransferase (EC 2.7.1.147), encoded by SPP_0689.
- H2O + D-fructofuranose 1,6-bisphosphate(4-) <=> beta-D-fructofuranose 6-phosphate(2-) + phosphate in the intracellular. D-Fructose-1,6-bisphosphate 1-phosphohydrolase (EC 3.1.3.11), encoded by SPP_0904.
- H(+) + AMP + D-fructofuranose 1,6-bisphosphate(4-) <=> ADP + beta-D-fructofuranose 6-phosphate(2-) in the intracellular. ADP:D-fructose-6-phosphate 1-phosphotransferase (EC 2.7.1.146), encoded by SPP_0904.

Genes: SPP_0619, MetaCyc_GHE7_610_MONOMER, SPP_0334, SPP_1855, SPP_2062, SPP_2093, SPP_1206, SPP_1207, SPP_0475, SPP_0476, SPP_1204, SPP_1205, MetaCyc_GHE7_1184_MONOMER, MetaCyc_GHE7_1185_MONOMER, SPP_1258, MetaCyc_GHE7_1234_MONOMER, SPP_0905, SPP_1979, MetaCyc_GHE7_889_MONOMER, SPP_1133, MetaCyc_GHE7_1111_MONOMER, SPP_0290, SPP_0990, SPP_1674, MetaCyc_GHE7_86_MONOMER, MetaCyc_GHE7_285_MONOMER, MetaCyc_GHE7_973_MONOMER, MetaCyc_GHE7_1641_MONOMER, SPP_2050, MetaCyc_GHE7_2007_MONOMER, SPP_1597, MetaCyc_GHE7_1564_MONOMER, SPP_0904, MetaCyc_GHE7_888_MONOMER, SPP_0769, SPP_1701, SPP_2125, MetaCyc_GHE7_2082_MONOMER, SPP_1518, MetaCyc_GHE7_1486_MONOMER, SPP_0689, MetaCyc_GHE7_1324_MONOMER, MetaCyc_GHE7_1660_MONOMER, MetaCyc_GHE7_675_MONOMER, SPP_0130, SPP_0521, MetaCyc_GHE7_514_MONOMER, SPP_0315, SPP_0594, SPP_0746, MetaCyc_GHE7_307_MONOMER, SPP_1125, MetaCyc_GHE7_1103_MONOMER, SPP_0303, SPP_0493, SPP_1074